Carbon fixation pathways in prokaryotes in Rickettsia conorii (strain ATCC VR-613 / Malish 7)
Subsystem of Path2Models BMID000000140624, a genome-scale metabolic model of Rickettsia conorii (strain ATCC VR-613 / Malish 7). It holds 18 reactions and 27 genes.
The model assigns no subsystems; reactions are grouped by the KEGG pathway of their KEGG reaction, so a group may be only a fragment of its pathway. Arrows are two-way because the pipeline did not curate directions.

reaction | equation | compartment | EC | gene rule | PMID
MNXR4958_i: Succinate:CoA ligase (ADP-forming) | ADP + phosphate + succinyl-CoA(5-) ⇌ CoA + succinate(2-) + ATP | intracellular | 6.2.1.4, 6.2.1.5 | sucD or sucC | -
MNXR55430_i: Succinate:(acceptor) oxidoreductase | H(+) + succinate(2-) + FAD ⇌ H(+) + FADH2 + fumarate(2-) | intracellular | 1.3.5.1, 1.3.99.1 | RC_RS00360 or sdhC or sdhD or sdhA | -
MNXR2338_i: (S)-malate hydro-lyase (fumarate-forming) | H2O + fumarate(2-) ⇌ (S)-malate | intracellular | 4.2.1.2 | fumC | -
MNXR3464_i: (S)-malate:NAD+ oxidoreductase | H(+) + NADH(2-) + oxaloacetate ⇌ NAD(+) + (S)-malate | intracellular | 1.1.1.299, 1.1.1.37, 1.1.1.38 | mdh | -
MNXR14596_i: succinyl-CoA:malate CoA-transferase | succinyl-CoA(5-) + (S)-malate ⇌ (S)-malyl-CoA + succinate(2-) | intracellular | 2.8.3.- | sucD or sucC | -
MNXR30609_i: isocitrate hydro-lyase (cis-aconitate-forming) | H2O + cis-aconitate(3-) ⇌ isocitrate(3-) | intracellular | 4.2.1.3 | acnA | -
MNXR31729_i: Isocitrate:NADP+ oxidoreductase (decarboxylating) | CO(2) + 2-oxoglutarate + NADPH ⇌ NADP(+) + isocitrate(3-) | intracellular | 1.1.1.42 | RC_RS01795 | -
MNXR3642_i: 5,10-methylenetetrahydrofolate:NADP+ oxidoreductase | (6R)-5,10-methylenetetrahydrofolate + NADP(+) ⇌ (6R)-5,10-methenyltetrahydrofolate + NADPH | intracellular | 1.5.1.5 | folD | -
MNXR3641_i: 5,10-Methenyltetrahydrofolate 5-hydrolase (decyclizing) | H2O + (6R)-5,10-methenyltetrahydrofolate ⇌ H(+) + 10-formyltetrahydrofolate(2-) | intracellular | 3.5.4.9, 6.3.4.3 | folD | -
MNXR443_i: citrate hydro-lyase (cis-aconitate-forming) | H2O + cis-aconitate(3-) ⇌ citrate | intracellular | 4.2.1.3, 4.2.1.4 | acnA | -
MNXR389_i: acetyl-CoA:oxaloacetate C-acetyltransferase [(pro-S)-carboxymethyl-forming, ADP-phosphorylating] | CoA + citrate + ATP ⇌ acetyl-CoA(4-) + oxaloacetate + ADP + phosphate | intracellular | 2.3.3.8, 4.1.3.6 | RC_RS06495 | -
MNXR341_i: Acetyl-CoA:acetyl-CoA C-acetyltransferase | CoA + acetoacetyl-CoA(4-) ⇌ 2 acetyl-CoA(4-) | intracellular | 2.3.1.16, 2.3.1.9 | RC_RS05635 or RC1135 | -
MNXR4502_i: acetyl-CoA:phosphate acetyltransferase | CoA + acetyl phosphate(2-) ⇌ acetyl-CoA(4-) + phosphate | intracellular | 2.3.1.8 | RC0147 | -
MNXR56605_i: pyruvate:ferredoxin 2-oxidoreductase (CoA-acetylating) | H(+) + CO(2) + reduced ferredoxin + acetyl-CoA(4-) ⇌ CoA + oxidized ferredoxin + pyruvate | intracellular | 1.2.7.-, 1.2.7.1 | pdhA or RC_RS01770 or lpdA or RC_RS03860 or lpdA | -
MNXR3972_i: 2-oxoglutarate:ferredoxin oxidoreductase (decarboxylating) | 2 H(+) + CO(2) + 2 reduced ferredoxin + succinyl-CoA(5-) ⇌ CoA + 2 oxidized ferredoxin + 2-oxoglutarate | intracellular | 1.2.7.3 | odhB or RC_RS01185 or lpdA or lpdA | -
MNXR4389_i: ATP:pyruvate,phosphate phosphotransferase | pyruvate + ATP + phosphate ⇌ H(+) + diphosphate(3-) + AMP + phosphoenolpyruvate | intracellular | 2.7.9.1 | ppdK | -
MNXR4384_i: Propanoyl-CoA:carbon-dioxide ligase (ADP-forming) | H(+) + (S)-methylmalonyl-CoA(5-) + ADP + phosphate ⇌ ATP + bicarbonate + propionyl-CoA(4-) | intracellular | 6.4.1.3 | RC_RS04780 or RC_RS04785 | -
MNXR390_i: ATP:acetate phosphotransferase | acetyl phosphate(2-) + ADP ⇌ acetate + ATP | intracellular | 2.7.2.1, 2.7.2.15 | RC0148 or RC0149 or RC0150 | -